SRR9205571.asm1 (Gibbons-Lab/2021_microbiome_course_data): Amino Acid Metabolism
Organism: an organism or community that the file does not name
33 reactions and 22 genes.
The model file names no subsystems; reactions are grouped by the subsystem or pathway that their identifiers have in BiGG, VMH, KEGG or MetaCyc, so a group may be only a fragment of its pathway.

1. 2-Acetolactate methylmutase
   (S)-2-Acetolactate → 2-Oxo-3-hydroxyisovalerate  (cytosol)
   Genes: k141_15_20

2. (R)-2,3-Dihydroxy-3-methylbutanoate:NADP+ oxidoreductase
   (R)-2,3-Dihydroxy-3-methylbutanoate + Nicotinamide adenine dinucleotide phosphate ⇌ 2-Oxo-3-hydroxyisovalerate + H+ + Nicotinamide adenine dinucleotide phosphate - reduced  (cytosol)
   Genes: k141_15_20

3. 2 methylbutanal dehydrogenase acid forming
   2 methylbutyraldehyde + H2O + Nicotinamide adenine dinucleotide ⇌ 2 methyl butanoic acid + 2 H+ + Nicotinamide adenine dinucleotide - reduced  (cytosol)

4. 2 methylbutanoic acid transport H symport
   2 methyl butanoic acid [cytosol] + H+ [cytosol] ⇌ 2 methyl butanoic acid [extracellular space] + H+ [extracellular space]

5. Acetolactate synthase, EC 2.2.1.6
   (S)-2-Acetolactate + Thiamine diphosphate ⇌ Hydroxy ethyl Thiamin diphosphate + Pyruvate  (cytosol)
   Genes: k141_15_17

6. O3-Acetyl-L-serine acetate-lyase (adding hydrogen sulfide)
   O-Acetyl-L-serine + Reduced thioredoxin + Thiosulfate → Acetate + L-Cysteine + Sulfite + Oxidized thioredoxin + H+  (cytosol)
   Genes: k141_34_153

7. Aspartate transaminase
   2-Oxoglutarate + L-Cysteine → L-Glutamate + Mercaptopyruvate  (cytosol)
   Genes: k141_95_32

8. Aspartate-semialdehyde dehydrogenase
   4-Phospho-L-aspartate + Nicotinamide adenine dinucleotide phosphate - reduced + H+ ⇌ L-Aspartate 4-semialdehyde + Nicotinamide adenine dinucleotide phosphate + Phosphate  (cytosol)
   Genes: k141_23_48

9. Carboxyspermidine dehydrogenase, EC 1.5.1.43
   L-Aspartate 4-semialdehyde + H+ + Nicotinamide adenine dinucleotide phosphate - reduced + Putrescine → Carboxyspermidine + H2O + Nicotinamide adenine dinucleotide phosphate  (cytosol)
   Genes: k141_101_111

10. Carboxynorspermidine decarboxylase, EC 4.1.1.96
   Carboxyspermidine + H+ → CO2 + Spermidine  (cytosol)
   Genes: k141_47_155

11. Carbamoyl-phosphate synthase (glutamine-hydrolysing)
   2 ATP + L-Glutamine + H2O + Bicarbonate → 2 ADP + Carbamoyl phosphate + L-Glutamate + 2 H+ + Phosphate  (cytosol)
   Genes: k141_29_74 and k141_29_75

12. Cystathionine gamma-lyase
   O-Acetyl-L-serine + L-Homocysteine → Acetate + L-Cystathionine + H+  (cytosol)
   Genes: k141_25_115

13. 3-deoxy-D-arabino-heptulosonate 7-phosphate synthetase
   D-Erythrose 4-phosphate + H2O + Phosphoenolpyruvate → 2-Dehydro-3-deoxy-D-arabino-heptonate 7-phosphate + Phosphate  (cytosol)
   Genes: k141_25_86

14. Homocitrate synthase
   Acetyl-CoA + 2-Oxoglutarate + H2O + 2 H+ → Coenzyme A + 2 Hydroxybutane 1 2 4 tricarboxylate C7H7O7  (cytosol)
   Genes: k141_78_25 or k141_78_28

15. 3-isopropylmalate dehydrogenase
   3-Carboxy-2-hydroxy-4-methylpentanoate + Nicotinamide adenine dinucleotide → (2S)-2-isopropyl-3-oxosuccinate + H+ + Nicotinamide adenine dinucleotide - reduced  (cytosol)
   Genes: k141_78_24

16. (2S)-2-isopropyl-3-oxosuccinate decarboxylation (spontaneous)
   (2S)-2-isopropyl-3-oxosuccinate + H+ → 4-Methyl-2-oxopentanoate + CO2  (cytosol)

17. L-Aspartate 2-oxoglutarate aminotransferase
   L-Arogenate + Oxaloacetate ⇌ L-Aspartate + Prephenate + H+  (cytosol)
   Genes: k141_29_65

18. Argininosuccinate synthase, reversible
   L-Aspartate + ATP + L-Citrulline → AMP + N(omega)-(L-Arginino)succinate + Diphosphate + H+  (cytosol)
   Genes: k141_23_160

19. LL-diaminopimelate aminotransferase, EC 2.6.1.83
   LL-2,6-Diaminoheptanedioate + 2-Oxoglutarate → L-Glutamate + H2O + H+ + 2,3,4,5-Tetrahydrodipicolinate  (cytosol)
   Genes: k141_29_65

20. L-Histidinol NAD oxidoreductase
   L-Histidinol + Nicotinamide adenine dinucleotide → H+ + L-Histidinal + Nicotinamide adenine dinucleotide - reduced  (cytosol)
   Genes: k141_101_327

21. L-Histidinal NAD oxidoreductase
   H2O + L-Histidinal + Nicotinamide adenine dinucleotide → 2 H+ + L-Histidine + Nicotinamide adenine dinucleotide - reduced  (cytosol)
   Genes: k141_101_327

22. Phosphoribosyl-ATP pyrophosphatase
   H2O + 1-(5-Phosphoribosyl)-ATP → Diphosphate + 1-(5-Phosphoribosyl)-AMP + H+  (cytosol)
   Genes: k141_77_48

23. Proline oxidase (L-proline, NADP), EC 1.5.1.2
   Nicotinamide adenine dinucleotide phosphate + L-Proline → 1-Pyrroline-5-carboxylate + 2 H+ + Nicotinamide adenine dinucleotide phosphate - reduced  (cytosol)
   Genes: k141_34_166

24. 2 oxobutanoyl coa phosphotransacetylation
   2-Methylbutanoyl-CoA + Phosphate → 2 methylbutanoyl p + Coenzyme A  (cytosol)
   Genes: k141_23_82

25. 2 methylbutanoyl p acyl kinase
   2 methylbutanoyl p + ADP → 2 methyl butanoic acid + ATP  (cytosol)
   Genes: k141_23_83

26. Isovaleryl coa phosphotransacetylation
   Isovaleryl-CoA + Phosphate → Coenzyme A + Isovaleryl phosphate  (cytosol)
   Genes: k141_23_82

27. Isovaleryl p acyl kinase
   ADP + Isovaleryl phosphate → 3 methylbutanoic acid + ATP  (cytosol)
   Genes: k141_23_83

28. Isobutyryl phosphotransacetylase
   Isobutyryl-CoA + Phosphate → Coenzyme A + Isobutyryl phosphate  (cytosol)
   Genes: k141_23_82

29. Isobutyryl p acyl kinase
   ADP + Isobutyryl phosphate → 2 methylpropanoic acid + ATP  (cytosol)
   Genes: k141_23_83

30. 2 methylpropanoic acid transport H symport
   2 methylpropanoic acid [cytosol] + H+ [cytosol] ⇌ 2 methylpropanoic acid [extracellular space] + H+ [extracellular space]

31. PUTA3, EC 1.2.1.88, 1.5.1.12
   L-Glutamate 5-semialdehyde + H2O + Nicotinamide adenine dinucleotide → L-Glutamate + 2 H+ + Nicotinamide adenine dinucleotide - reduced  (cytosol)
   Genes: k141_34_166

32. Shikimate kinase
   ATP + Shikimate → ADP + Shikimate 5-phosphate + H+  (cytosol)
   Genes: k141_34_421

33. Phosphoserine:homoserine phosphotransferase
   L-Homoserine + O-Phospho-L-serine → O-Phospho-L-homoserine + L-Serine  (cytosol)

Genes: k141_15_20, k141_23_83, k141_15_17, k141_34_153, k141_23_160, k141_23_48, k141_95_32, k141_29_74, k141_29_75, k141_47_155, k141_101_111, k141_25_115, k141_25_86, k141_78_25, k141_78_28, k141_78_24, k141_29_65, k141_101_327, k141_77_48, k141_34_166, k141_23_82, k141_34_421